Pentose and glucuronate interconversions in Enterococcus faecium E4215
Subsystem of AGORA2 Enterococcus faecium E4215, a genome-scale metabolic model of Enterococcus faecium E4215, version 2.01. It holds 7 reactions and 7 genes.

1. L-arabinitol:NADP oxidoreductase, EC 1.1.1.21
   L-arabinitol + NADP+ <-> L-arabinose + H+ + NADPH  (cytosol)
   Genes: OKY_RS16800
   MetaNetX MNXR757

2. L-arabinose isomerase, EC 5.3.1.4
   L-arabinose <-> L-Ribulose  (cytosol)
   Genes: OKY_RS13845
   MetaNetX MNXR5440

3. glucuronate isomerase (D-glucuronate), EC 5.3.1.12
   D-glucuronate <-> D-Fructuronate  (cytosol)
   Genes: OKY_RS18075
   MetaNetX MNXR2849

4. glucuronate isomerase (D-galacturonate), EC 5.3.1.12
   D-Galacturonate <-> D-Tagaturonate  (cytosol)
   Genes: OKY_RS18075
   MetaNetX MNXR84894

5. tagaturonate reductase, EC 1.1.1.58
   D-Altronate + NAD+ <-> H+ + NADH + D-Tagaturonate  (cytosol)
   Genes: OKY_RS18065
   MetaNetX MNXR4977

6. L-ribulose-5-phosphate 3-epimerase, EC 5.1.3.22, 5.-.-.-
   L-Ribulose 5-phosphate <-> L-Xylulose 5-phosphate  (cytosol)
   Genes: 1138929.3.2024_38.peg
   MetaNetX MNXR5347

7. L-ribulose-phosphate 4-epimerase, EC 5.1.3.4
   L-Ribulose 5-phosphate <-> D-xylulose 5-phosphate(2-)  (cytosol)
   Genes: OKY_RS13840 or OKY_RS16675
   MetaNetX MNXR4588

Genes: OKY_RS16800, OKY_RS13845, OKY_RS18075, 1138929.3.2024_38.peg, OKY_RS13840, OKY_RS16675, OKY_RS18065